Valine, leucine, and isoleucine metabolism in an organism or community that the file does not name
Subsystem of SRR9274838.asm1 (Gibbons-Lab/2021_microbiome_course_data), a genome-scale metabolic model of an organism or community that the file does not name. It holds 22 reactions and 18 genes.
The model file names no subsystems; reactions are grouped by the subsystem or pathway that their identifiers have in BiGG, VMH, KEGG or MetaCyc, so a group may be only a fragment of its pathway.

1. 3-hydroxyisobutyryl-CoA hydrolase (3HBCOAHL), EC 3.1.2.4
   (S)-3-Hydroxyisobutyryl-CoA + H2O -> 3-Hydroxy-2-methylpropanoate + CoA + H+  (cytosol)

2. Acetolactate synthase (ACLS), EC 2.2.1.6
   H+ + 2 Pyruvate -> (S)-2-Acetolactate + CO2  (cytosol)
   Genes: k141_202_48 or k141_273_89 or k141_274_94 or (k141_273_89 and k141_274_94)

3. Ketol-acid reductoisomerase (2,3-dihydroxy-3-methylbutanoate) (KARA1), EC 1.1.1.383, 1.1.1.86
   (R)-2,3-Dihydroxy-3-methylbutanoate + NADP+ <-> (S)-2-Acetolactate + H+ + NADPH  (cytosol)
   Genes: k141_274_97

4. Acyl CoA dehydrogenase  isobutyryl CoA (ACOADH2), EC 1.3.99.2
   2 Isobutyryl-CoA + O2 -> 2 2-Methylprop-2-enoyl-CoA + 2 H2O  (cytosol)

5. Dihydroxy-acid dehydratase (2,3-dihydroxy-3-methylbutanoate) (DHAD1), EC 4.2.1.9
   (R)-2,3-Dihydroxy-3-methylbutanoate -> 3-Methyl-2-oxobutanoate + H2O  (cytosol)
   Genes: k141_274_93

6. 2-isopropylmalate synthase (IPPS), EC 2.3.3.13
   3-Methyl-2-oxobutanoate + Acetyl-CoA + H2O -> 3-Carboxy-3-hydroxy-4-methylpentanoate + CoA + H+  (cytosol)
   Genes: k141_133_1 or k141_133_4

7. 2-isopropylmalate hydratase (IPPMIb), EC 4.2.1.33
   2-Isopropylmaleate + H2O <-> 3-Carboxy-3-hydroxy-4-methylpentanoate  (cytosol)
   Genes: k141_133_2 or k141_133_3 or (k141_133_2 and k141_133_3)

8. Valine transaminase (VALTA), EC 2.6.1.42, 2.6.1.6
   2-Oxoglutarate + L-Valine <-> 3-Methyl-2-oxobutanoate + L-Glutamate  (cytosol)
   Genes: k141_13_9 or k141_97_5

9. Isoleucine transaminase (ILETA), EC 2.6.1.42
   2-Oxoglutarate + L-Isoleucine <-> (S)-3-Methyl-2-oxopentanoate + L-Glutamate  (cytosol)
   Genes: k141_97_5

10. Leucine transaminase (LEUTA), EC 2.6.1.42, 2.6.1.6, 2.6.1.67
   2-Oxoglutarate + L-Leucine <-> 4-Methyl-2-oxopentanoate + L-Glutamate  (cytosol)
   Genes: k141_97_5

11. IBHH
   2 methylbutyraldehyde + NADH <-> H+ + Isobutanol + NAD+  (cytosol)
   Genes: k141_69_69

12. 3-isopropylmalate dehydrogenase (IPMD), EC 1.1.1.85
   3-Carboxy-2-hydroxy-4-methylpentanoate + NAD+ -> 3-Carboxy-4-methyl-2-oxopentanoate + H+ + NADH  (cytosol)
   Genes: k141_133_5 or k141_150_277

13. 2-Oxo-4-methyl-3-carboxypentanoate decarboxylation (OMCDC), EC 1.1.1.85
   3-Carboxy-4-methyl-2-oxopentanoate + H+ -> 4-Methyl-2-oxopentanoate + CO2  (cytosol)
   Genes: k141_133_5 or k141_150_277 (can also be spontaneous)

14. 3-isopropylmalate dehydratase (IPPMIa), EC 4.2.1.33
   3-Carboxy-2-hydroxy-4-methylpentanoate <-> 2-Isopropylmaleate + H2O  (cytosol)
   Genes: k141_133_2 or k141_133_3 or (k141_133_2 and k141_133_3)

15. Isovaleryl CoA synthetase (IVCS)
   3-Methylbutanoic acid + ATP + CoA -> AMP + Isovaleryl-CoA + Diphosphate  (cytosol)
   Genes: k141_101_105

16. MB2CFO
   FAD + 2-methylbutanoyl-CoA -> Trans-2-Methylbut-2-enoyl-CoA + FADH2 + 4 H+  (cytosol)
   Genes: k141_97_63

17. Methylmalonate semialdehyde dehydrogenase (MMSAD1), EC 1.2.1.27
   2-Methyl-3-oxopropanoate + CoA + NAD+ -> CO2 + NADH + Propanoyl-CoA  (cytosol)
   Genes: k141_203_31

18. L-threonine deaminase (THRD_L), EC 4.3.1.19
   L-Threonine -> 2-Oxobutanoate + Ammonium  (cytosol)
   Genes: k141_134_180 or k141_202_48 or k141_274_94

19. 2-aceto-2-hydroxybutanoate synthase (ACHBS), EC 2.2.1.6
   2-Oxobutanoate + H+ + Pyruvate -> (S)-2-Aceto-2-hydroxybutanoate + CO2  (cytosol)
   Genes: k141_273_89 or k141_274_94 or (k141_273_89 and k141_274_94)

20. Ketol-acid reductoisomerase (2-Acetolactate) (KARA2), EC 1.1.1.86
   (S)-2-Aceto-2-hydroxybutanoate + H+ + NADPH <-> (R)-2,3-Dihydroxy-3-methylpentanoate + NADP+  (cytosol)
   Genes: k141_274_97

21. Dihydroxy-acid dehydratase (2,3-dihydroxy-3-methylpentanoate) (DHAD2), EC 4.2.1.9
   (R)-2,3-Dihydroxy-3-methylpentanoate -> (S)-3-Methyl-2-oxopentanoate + H2O  (cytosol)
   Genes: k141_274_93

22. Isoleucine biosynthesi step i (ilvg)
   2-Oxobutanoate + Hydroxy ethyl Thiamin diphosphate -> (S)-2-Aceto-2-hydroxybutanoate + Thiamine diphosphate  (cytosol)
   Genes: k141_274_94